Model Exported from COBRA Toolbox (NiravBhattLab/Agenti_AI_for_COBRA): Vitamins Cofactor Biosynthesis
Organism: Lactococcus cremoris subsp. cremoris MG1363
6 reactions.

1. S adenosylmethione2 demethylmenaquinone methyltransferase (AMMQT8_2)
   2 Demethylmenaquinone 8 + S Adenosyl L methionine => H + S Adenosyl L homocysteine + Menaquinone_8  (cytoplasm)

2. 2 dehydropantoate 2 reductase (DPR), EC 1.1.1.169
   H + Nicotinamide adenine dinucleotide phosphate reduced + 2_Dehydropantoate => NADP+ + R Pantoate  (cytoplasm)

3. 2 dehydropantoate 2 reductase (DPRr)
   H + Nicotinamide adenine dinucleotide phosphate reduced + 2_Dehydropantoate <=> NADP+ + R Pantoate  (cytoplasm)

4. 1 deoxy D xylulose 5 phosphate synthase (DXPS), EC 2.2.1.7
   H + Pyruvate + Glyceraldehyde 3 phosphate => CO2 + 1 deoxy D xylulose 5 phosphate  (cytoplasm)

5. pantetheine phosphate adenylyltransferase (PTPAT)
   ATP + H + Pantetheine 4 phosphate <=> Diphosphate + Dephospho_CoA  (cytoplasm)

6. thiaminase (TMN), EC 3.5.99.2
   H2O + Thiamin => H + 4 Amino 5 hydroxymethyl 2 methylpyrimidine + 4 Methyl 5 2 hydroxyethyl thiazole  (cytoplasm)